Pyrimidine metabolism in Porphyromonas gingivalis ATCC 33277
Subsystem of 431947.7 (emmamglass/Bacterial_Pathogens_GENRE_Database), a genome-scale metabolic model of Porphyromonas gingivalis ATCC 33277. It holds 66 reactions and 60 genes.
The model file names no subsystems; reactions are grouped by the subsystem or pathway that their identifiers have in BiGG, VMH, KEGG or MetaCyc, so a group may be only a fragment of its pathway.
The model names genes by KEGG entries, such as pgn:PGN_1570. These are probably homologs, not this organism's own genes.

1. UTP:RNA uridylyltransferase, EC 2.7.7.48, 2.7.7.52, 2.7.7.6
   PPi => UTP  (cytosol)
   Genes: pgn:PGN_1570 or ipa:Isop_1658 or pgi:PG_1911 or pgn:PGN_1571 or coo:CCU_27490

2. UTP:cytidine 5'-phosphotransferase, EC 2.7.1.48
   UTP + Cytidine <=> UDP + CMP + H+  (cytosol)
   Genes: pgn:PGN_1722 or pgn:PGN_0375

3. UTP:uridine 5'-phosphotransferase, EC 2.7.1.48
   UTP + Uridine <=> UDP + H+ + UMP  (cytosol)
   Genes: pgn:PGN_1722 or pgn:PGN_0375

4. Rxnqt-4150, EC 3.1.3.5
   UMP + H2O => Uridine + Phosphate  (cytosol)
   Genes: pgi:PG_2163 or bxy:BXY_10430 or csh:Closa_3590

5. Cytidine Deaminase, EC 3.5.4.5
   H2O + H+ + Cytidine <=> NH3 + Uridine  (cytosol)
   Genes: pgi:PG_0030

6. Uridine:Phosphate Alpha-D-Ribosyltransferase, EC 2.4.2.2, 2.4.2.3
   Phosphate + Uridine <=> Uracil + Ribose 1-phosphate  (cytosol)
   Genes: pgi:PG_1371

7. UMP diphosphorylase, EC 2.4.2.9
   Uracil + PRPP => PPi + H+ + UMP  (cytosol)
   Genes: pgi:PG_0752

8. Ump Kinase, EC 2.7.4.14, 2.7.4.22, 2.7.4.4
   ATP + H+ + UMP <=> ADP + UDP  (cytosol)
   Genes: pgn:PGN_0646 or pgi:PG_1902

9. ITP:uridine 5'-phosphotransferase, EC 2.7.1.48
   ITP + Uridine <=> IDP + H+ + UMP  (cytosol)
   Genes: pgn:PGN_1722 or pgn:PGN_0375

10. ITP:cytidine 5'-phosphotransferase, EC 2.7.1.48
   ITP + Cytidine <=> CMP + H+ + IDP  (cytosol)
   Genes: pgn:PGN_1722 or pgn:PGN_0375

11. dUTP:uridine 5'-phosphotransferase, EC 2.7.1.48
   Uridine + dUTP <=> H+ + UMP + dUDP  (cytosol)
   Genes: pgn:PGN_1722 or pgn:PGN_0375

12. dGTP:uridine 5'-phosphotransferase, EC 2.7.1.48
   dGTP + Uridine <=> H+ + UMP + dGDP  (cytosol)
   Genes: pgn:PGN_1722 or pgn:PGN_0375

13. GTP:uridine 5'-phosphotransferase, EC 2.7.1.48
   GTP + Uridine <=> GDP + H+ + UMP  (cytosol)
   Genes: pgn:PGN_1722 or pgn:PGN_0375

14. dCTP:uridine 5'-phosphotransferase, EC 2.7.1.48
   Uridine + dCTP <=> H+ + UMP + dCDP  (cytosol)
   Genes: pgn:PGN_1722 or pgn:PGN_0375

15. dTTP:uridine 5'-phosphotransferase, EC 2.7.1.48
   Uridine + TTP <=> H+ + UMP + dTDP  (cytosol)
   Genes: pgn:PGN_1722 or pgn:PGN_0375

16. ATP:uridine 5'-phosphotransferase, EC 2.7.1.48
   ATP + Uridine <=> ADP + H+ + UMP  (cytosol)
   Genes: pgn:PGN_1722 or pgn:PGN_0375

17. dATP:uridine 5'-phosphotransferase, EC 2.7.1.48
   dATP + Uridine <=> H+ + UMP + dADP  (cytosol)
   Genes: pgn:PGN_1722 or pgn:PGN_0375

18. dATP:cytidine 5'-phosphotransferase, EC 2.7.1.48
   dATP + Cytidine <=> CMP + H+ + dADP  (cytosol)
   Genes: pgn:PGN_1722 or pgn:PGN_0375

19. dTTP:cytidine 5'-phosphotransferase, EC 2.7.1.48
   TTP + Cytidine <=> dTDP + CMP + H+  (cytosol)
   Genes: pgn:PGN_1722 or pgn:PGN_0375

20. 2'-Deoxycytidine diphosphate:oxidized-thioredoxin 2'-oxidoreductase, EC 1.17.4.1
   CDP + trdrd <=> dCDP + H2O + trdox  (cytosol)
   Genes: erb:A4V01_17815 or pgn:PGN_1226

21. Cytidylate Kinase, EC 2.7.4.14, 2.7.4.25
   ATP + H+ + dCMP <=> ADP + dCDP  (cytosol)
   Genes: pgn:PGN_0646

22. dCTP:cytidine 5'-phosphotransferase, EC 2.7.1.48
   dCTP + Cytidine <=> CMP + H+ + dCDP  (cytosol)
   Genes: pgn:PGN_1722 or pgn:PGN_0375

23. Thioredoxin Reductase (Nadph), EC 1.6.4.5, 1.8.1.9
   NADPH + H+ + trdox <=> NADP + trdrd  (cytosol)
   Genes: pgi:PG_1134 or mul:MUL_1479 or tnr:Thena_0898 or git:C6V83_10585 or mthn:4412656_02447

24. 2'-Deoxyuridine 5'-diphosphate:oxidized-thioredoxin, EC 1.17.4.1
   UDP + trdrd <=> dUDP + H2O + trdox  (cytosol)
   Genes: erb:A4V01_17815 or pgn:PGN_1226

25. dUTP:cytidine 5'-phosphotransferase, EC 2.7.1.48
   dUTP + Cytidine <=> CMP + H+ + dUDP  (cytosol)
   Genes: pgn:PGN_1722 or pgn:PGN_0375

26. dGTP:cytidine 5'-phosphotransferase, EC 2.7.1.48
   dGTP + Cytidine <=> CMP + H+ + dGDP  (cytosol)
   Genes: pgn:PGN_1722 or pgn:PGN_0375

27. deoxyuridine:orthophosphate 2-deoxy-D-ribosyltransferase, EC 2.4.2.1, 2.4.2.23, 2.4.2.3
   Phosphate + Deoxyuridine <=> Uracil + deoxyribose-1-phosphate  (cytosol)
   Genes: pgi:PG_0558 or pgi:PG_1371

28. 5,6-Dihydrouracil:NAD+ oxidoreductase, EC 1.3.1.1
   Hydrouracil + NAD <=> NADH + H+ + Uracil  (cytosol)
   Genes: cpor:BED41_04860

29. CTP synthase, EC 6.3.4.2
   H2O + ATP + L-Glutamine + UTP => ADP + Phosphate + L-Glutamate + CTP + 2 H+  (cytosol)
   Genes: pgn:PGN_1447

30. Utp:Ammonia Ligase (Adp-Forming), EC 6.3.4.2
   ATP + NH3 + UTP => ADP + Phosphate + CTP + 2 H+  (cytosol)
   Genes: pgn:PGN_1447

31. Ctp:Rna Cytidylyltransferase (Dna-Directed), EC 2.7.7.48, 2.7.7.6
   PPi => CTP  (cytosol)
   Genes: pgn:PGN_1570 or ipa:Isop_1658 or pgi:PG_1911 or pgn:PGN_1571 or coo:CCU_27490

32. 5'-Nucleotidase (Dcmp), EC 3.1.3.-, 3.1.3.5
   dCMP + H2O => Deoxycytidine + Phosphate  (cytosol)
   Genes: pgi:PG_2163 or bxy:BXY_10430 or csh:Closa_3590

33. Deoxycytidine aminohydrolase, EC 3.5.4.14, 3.5.4.5
   H2O + H+ + Deoxycytidine <=> NH3 + Deoxyuridine  (cytosol)
   Genes: pgi:PG_0030

34. ATP:deoxyuridine 5'-phosphotransferase, EC 2.7.1.21
   ATP + Deoxyuridine <=> ADP + H+ + dUMP  (cytosol)
   Genes: pgn:PGN_1022

35. 5'-Nucleotidase (Dump), EC 3.1.3.5
   dUMP + H2O => Deoxyuridine + Phosphate  (cytosol)
   Genes: pgi:PG_2163 or bxy:BXY_10430 or csh:Closa_3590

36. Dcmp Aminohydrolase, EC 3.5.4.12
   H2O + H+ + dCMP <=> NH3 + dUMP  (cytosol)
   Genes: pgi:PG_1856

37. 5,10-Methylenetetrahydrofolate:dUMP C-methyltransferase, EC 2.1.1.45
   5-10-Methylenetetrahydrofolate + dUMP => dTMP + Dihydrofolate  (cytosol)
   Genes: pgi:PG_2060

38. 5'-nucleotidase (dTMP), EC 3.1.3.35, 3.1.3.5
   dTMP + H2O => Thymidine + Phosphate  (cytosol)
   Genes: pgi:PG_2163 or bxy:BXY_10430 or csh:Closa_3590

39. ATP:thymidine 5'-phosphotransferase, EC 2.7.1.21
   Thymidine + ATP <=> dTMP + ADP + H+  (cytosol)
   Genes: pgn:PGN_1022

40. Cytidine-5'-Monophosphate Phosphohydrolase, EC 3.1.3.5, 3.1.3.91
   CMP + H2O => Cytidine + Phosphate  (cytosol)
   Genes: pgi:PG_2163 or bxy:BXY_10430 or csh:Closa_3590

41. ATP:cytidine 5'-phosphotransferase, EC 2.7.1.-, 2.7.1.213, 2.7.1.48
   ATP + Cytidine <=> ADP + CMP + H+  (cytosol)
   Genes: pgn:PGN_1722 or pgn:PGN_0375

42. GTP:cytidine 5'-phosphotransferase, EC 2.7.1.-, 2.7.1.48
   GTP + Cytidine <=> GDP + CMP + H+  (cytosol)
   Genes: pgn:PGN_1722 or pgn:PGN_0375

43. Deoxycytidine Triphosphate:Dna Deoxynucleotidyltransferase (Dna-Directed), EC 2.7.7.7
   PPi => dCTP  (cytosol)
   Genes: pgn:PGN_1786 or pgn:PGN_0327 or pgn:PGN_0034 or pcre:NCTC12858_00134 or pgn:PGN_0894 or pgn:PGN_1785 or pgn:PGN_1015 or kbs:EPA93_43445 or pgn:PGN_1771 or sbag:UW38_C0001G0128 or dok:MED134_06494 or pgn:PGN_1001

44. Deoxythymidine Triphosphate:Dna Deoxynucleotidyltransferase (Dna-Directed), EC 2.7.7.7
   PPi => TTP  (cytosol)
   Genes: pgn:PGN_1786 or pgn:PGN_0327 or pgn:PGN_0034 or pcre:NCTC12858_00134 or pgn:PGN_0894 or pgn:PGN_1785 or pgn:PGN_1015 or kbs:EPA93_43445 or pgn:PGN_1771 or sbag:UW38_C0001G0128 or dok:MED134_06494 or pgn:PGN_1001

45. Polyribonucleotide:Phosphate Uridylyltransferase, EC 2.7.7.8
   Phosphate => UDP  (cytosol)
   Genes: pgn:PGN_0792

46. Polyribonucleotide:Phosphate Cytidylyltransferase, EC 2.7.7.8
   Phosphate => CDP  (cytosol)
   Genes: pgn:PGN_0792

47. Cytidylate Kinase, EC 2.7.4.14, 2.7.4.25
   ATP + CMP + H+ <=> ADP + CDP  (cytosol)
   Genes: pgn:PGN_0646

48. 3-Hydroxypropionate:Nadp+ Oxidoreductase, EC 1.1.1.-, 1.1.1.298
   Hydracrylic acid + NADP <=> 3-Oxopropanoate + NADPH + H+  (cytosol)
   Genes: pcre:NCTC12858_00599 or mmas:MYMAC_006564

49. Dutp Pyrophosphatase, EC 3.6.1.19, 3.6.1.23
   dUTP + H2O => PPi + 2 H+ + dUMP  (cytosol)
   Genes: pgi:PG_1703 or pgn:PGN_0997 or pgn:PGN_0510

50. OPRT, EC 2.4.2.10
   Orotidylic acid + PPi + H+ <=> PRPP + Orotate  (cytosol)
   Genes: pgn:PGN_1140

51. (S)-Dihydroorotate:Nad+ Oxidoreductase, EC 1.3.1.14, 1.3.3.2
   NAD + S-Dihydroorotate <=> NADH + H+ + Orotate  (cytosol)
   Genes: pgn:PGN_0905 or pgt:PGTDC60_1143

52. CARBPSYN-RXN, EC 6.3.5.5
   H2O + 2 ATP + L-Glutamine + H2CO3 => Carbamoylphosphate + 2 ADP + Phosphate + L-Glutamate + 2 H+  (cytosol)
   Genes: pgn:PGN_1444 or haxi:HAALTHF_04080n or pgn:PGN_1443

53. ASPCARBTRANS-RXN, EC 2.1.3.2
   L-Aspartate + Carbamoylphosphate => Phosphate + H+ + N-Carbamoyl-L-aspartate  (cytosol)
   Genes: pgn:PGN_1604 or pgi:PG_0358

54. Dihydroorotase, EC 3.5.2.3
   N-Carbamoyl-L-aspartate + H+ <=> H2O + S-Dihydroorotate  (cytosol)
   Genes: pgn:PGN_1027

55. Dihydroorotate Dehydrogenase (Ambiguous), EC 1.3.3.1, 1.3.98.1
   S-Dihydroorotate + O2 => H2O2 + Orotate  (cytosol)
   Genes: pgn:PGN_1999

56. 2',3'-Cyclic UMP 3'-nucleotidohydrolase, EC 3.1.4.16
   2',3'-Cyclic UMP + H2O <=> 3'-UMP + H+  (cytosol)
   Genes: pgn:PGN_0282

57. 3'-nucleotidase (3'-UMP), EC 3.1.3.6
   H2O + 3'-UMP => Phosphate + Uridine  (cytosol)
   Genes: pgn:PGN_0282

58. 2',3'-Cyclic CMP 3'-nucleotidohydrolase, EC 3.1.4.16
   2',3'-Cyclic CMP + H2O <=> 3'-CMP + H+  (cytosol)
   Genes: pgn:PGN_0282

59. 3'-nucleotidase (3'-cMP), EC 3.1.3.6
   H2O + 3'-CMP => Phosphate + Cytidine  (cytosol)
   Genes: pgn:PGN_0282

60. ODCase, EC 4.1.1.23
   H+ + Orotidylic acid => CO2 + UMP  (cytosol)
   Genes: pgn:PGN_2021

61. R09982
   (2Z)-3-aminoprop-2-enoate => (2Z)-3-aminoprop-2-eneperoxoic acid  (cytosol)
   Genes: nre:BES08_16585

62. 5,6-Dihydrothymine:NAD+ oxidoreductase, EC 1.3.1.1
   Dihydrothymine + NAD <=> Thymine + NADH + H+  (cytosol)
   Genes: cpor:BED41_04860

63. 5-Methylcytosine aminohydrolase, EC 3.5.4.1
   5-Methylcytosine + H2O + H+ <=> Thymine + NH3  (cytosol)
   Genes: loki:Lokiarch_40350

64. Cytosine aminohydrolase, EC 3.5.4.1
   Cytosine + H2O + H+ => NH3 + Uracil  (cytosol)
   Genes: loki:Lokiarch_40350

65. 5,6-Dihydrouracil amidohydrolase, EC 3.5.2.2
   H2O + Hydrouracil <=> H+ + 3-Ureidopropanoate  (cytosol)

66. N-Carbamoyl-beta-alanine amidohydrolase, EC 3.5.1.6
   3-Ureidopropanoate + H2O + 2 H+ => CO2 + NH3 + beta-Alanine  (cytosol)

Genes: pgn:PGN_1570, ipa:Isop_1658, pgi:PG_1911, pgn:PGN_1571, coo:CCU_27490, pgi:PG_2163, bxy:BXY_10430, csh:Closa_3590, pgn:PGN_1786, pgn:PGN_0327, pgn:PGN_0034, pcre:NCTC12858_00134, pgn:PGN_0894, pgn:PGN_1785, pgn:PGN_1015, kbs:EPA93_43445, pgn:PGN_1771, sbag:UW38_C0001G0128, dok:MED134_06494, pgn:PGN_1001, pgi:PG_1856, pgn:PGN_1999, pgn:PGN_0792, pgi:PG_1134, mul:MUL_1479, tnr:Thena_0898, git:C6V83_10585, mthn:4412656_02447, pgn:PGN_1022, pcre:NCTC12858_00599, mmas:MYMAC_006564, pgi:PG_0030, pgi:PG_1703, pgn:PGN_0997, pgn:PGN_0510, erb:A4V01_17815, pgn:PGN_1226, pgn:PGN_1140, pgi:PG_0752, pgn:PGN_1444, haxi:HAALTHF_04080n, pgn:PGN_1443, pgn:PGN_0282, pgi:PG_0558, pgi:PG_1371, pgn:PGN_2021, nre:BES08_16585, pgn:PGN_0646, pgi:PG_1902, pgi:PG_2060, pgn:PGN_1027, pgn:PGN_1604, pgi:PG_0358, pgn:PGN_0905, pgt:PGTDC60_1143, pgn:PGN_1722, pgn:PGN_0375, cpor:BED41_04860, loki:Lokiarch_40350, pgn:PGN_1447